D-Glutamine and D-glutamate metabolism in Fusobacterium varium ATCC 27725
Subsystem of 469618.10 (emmamglass/PATHGENN), a genome-scale metabolic model of Fusobacterium varium ATCC 27725. It holds 4 reactions and 7 genes.
The model file names no subsystems; reactions are grouped by the subsystem or pathway that their identifiers have in BiGG, VMH, KEGG or MetaCyc, so a group may be only a fragment of its pathway.
Gene identifiers with a prefix, such as fva:FV113G1_23320, appear to be sequence matches in KEGG and can belong to other species.

reaction | equation | compartment | EC | gene rule | PMID
Glutamate Racemase | L-Glutamate <-> D-Glutamate | cytosol | 5.1.1.3 | fva:FV113G1_23320 or ful:C4N20_09060 or fva:FV113G1_07340 | -
UDP-N-acetylmuramoyl-L-alanine:D-glutamate ligase(ADP-forming) | UDP-N-acetylmuramoyl-L-alanine + ATP + D-Glutamate -> UDP-N-acetylmuramoyl-L-alanyl-D-glutamate + ADP + Phosphate + H+ | cytosol | 6.3.2.9 | fva:FV113G1_35030 | -
UDP-N-acetylmuramate:L-alanine ligase (ADP-forming) | L-Alanine + UDP-MurNAc + ATP -> UDP-N-acetylmuramoyl-L-alanine + ADP + Phosphate + H+ | cytosol | 6.3.2.8 | fva:FV113G1_35010 | -
D-Glutamine amidohydrolase | D-Glutamine + H2O -> NH3 + D-Glutamate | cytosol | 3.5.1.2, 3.5.1.35, 3.5.1.38 | fva:FV113G1_30810 or aol:S58_44890 | -